One subsystem of 1382927.3 (emmamglass/PATHGENN), a genome-scale metabolic model of Helicobacter pylori oki898: 6 reactions and 8 genes.
The model file names no subsystems; reactions are grouped by the subsystem or pathway that their identifiers have in BiGG, VMH, KEGG or MetaCyc, so a group may be only a fragment of its pathway.
Gene identifiers with a prefix, such as hpyj:HPOKI898_03350, appear to be sequence matches in KEGG and can belong to other species.

- UDP-N-acetylmuramoyl-L-alanyl-D-glutamyl-L-lysine + ATP + Ala-Ala <=> UDP-N-acetylmuramoyl-L-alanyl-D-glutamyl-L-lysyl-D-alanyl-D-alanine + ADP + Phosphate + H+ in the cytosol. Udp-N-Acetylmuramoyl-L-Alanyl-D-Glutamyl-L-Lysine:Alanyl-D-Alanine Ligase (Adp-Forming) (EC 6.3.2.10), encoded by hpyj:HPOKI898_03350 or slac:SKTS_14590 or hmo:HM1_1592.
- Bactoprenyl diphosphate + H2O => Undecaprenylphosphate + Phosphate + 2 H+ in the cytosol. Undecaprenyl-diphosphate phosphohydrolase (EC 3.6.1.27), encoded by hcm:HCD_02085 or hpyj:HPOKI898_02780.
- UDPMurAc(oyl-L-Ala-D-gamma-Glu-L-Lys-D-Ala-D-Ala) + Undecaprenylphosphate <=> MurAc(oyl-L-Ala-D-gamma-Glu-L-Lys-D-Ala-D-Ala)-diphospho- undecaprenol + UMP in the cytosol. Udpmurac(Oyl-L-Ala-D-Gamma-Glu-L-Lys-D-Ala-D-Ala):Undecaprenyl-Phosphate Phospho-N-Acetylmuramoyl-Pentapeptide-Transferase (EC 2.7.8.13), encoded by heb:U063_0801.
- Undecaprenylphosphate + UDP-N-acetylmuramoyl-L-alanyl-D-glutamyl-6-carboxy-L-lysyl-D-alanyl- D-alanine <=> UMP + Undecaprenyl-diphospho-N-acetylmuramoyl-L-alanyl-D-glutamyl-meso-2-6-diaminopimeloyl-D-alanyl-D-alanine in the cytosol. Udp-N-Acetylmuramoyl-L-Alanyl-Gamma-D-Glutamyl-Meso-2,6-Diaminopimeloyl-D-Alanyl-D-Alanine:Undecaprenyl-Phosphate Phospho-N-Acetylmuramoyl-Pentapeptide-Transferase (EC 2.7.8.13), encoded by heb:U063_0801.
- Undecaprenyl-diphospho-N-acetylmuramoyl-L-alanyl-D-glutamyl-meso-2-6-diaminopimeloyl-D-alanyl-D-alanine + UDP-N-acetylglucosamine <=> Undecaprenyl-diphospho-N-acetylmuramoyl--N-acetylglucosamine-L-ala-D-glu-meso-2-6-diaminopimeloyl-D-ala-D-ala + UDP in the cytosol. Udp-N-Acetyl-D-Glucosamine:Undecaprenyl-Diphospho-N-Acetylmuramoyl-L-Alanyl-Gamma-D-Glutamyl-Meso-2,6-Diaminopimeloyl-D-Alanyl-D-Alanine 4-Beta-N-Acetylglucosaminlytransferase (EC 2.4.1.227), encoded by lxy:O159_16300 or hpyf:HPOKI422_06110.
- MurAc(oyl-L-Ala-D-gamma-Glu-L-Lys-D-Ala-D-Ala)-diphospho- undecaprenol + UDP-N-acetylglucosamine <=> Undecaprenyl-diphospho-N-acetylmuramoyl-(N-acetylglucosamine)-L-alanyl-gamma-D-glutamyl-L-lysyl-D-alanyl-D-alanine + UDP in the cytosol. Udp-N-Acetyl-D-Glucosamine:N-Acetyl-Alpha-D-Muramyl(Oyl-L-Ala-Gamma-D-Glu-L-Lys-D-Ala-D-Ala)-Diphosphoundecaprenol 4-Beta-N-Acetylglucosaminlytransferase (EC 2.4.1.227), encoded by lxy:O159_16300 or hpyf:HPOKI422_06110.

Genes: lxy:O159_16300, hpyf:HPOKI422_06110, hpyj:HPOKI898_03350, slac:SKTS_14590, hmo:HM1_1592, hcm:HCD_02085, hpyj:HPOKI898_02780, heb:U063_0801

Subsystem: Peptidoglycan biosynthesis